blankName (saracardoso/Metabolic_Models): Transport reactions (part 3 of 21)
Organism: Homo sapiens
4034 reactions and 586 genes.

321. MAR06115
   HCO3- [cytosol] + S-glutathionyl-2-4-dinitrobenzene [cytosol] + triiodothyronine [extracellular] => HCO3- [extracellular] + S-glutathionyl-2-4-dinitrobenzene [extracellular] + triiodothyronine [cytosol]
   Genes: SLCO1A2 and SLCO1B3
   Evidence: PMID 14579113, 11076396 Closed in the default model.

322. MAR06116
   HCO3- [cytosol] + S-glutathionyl-ethacrynic acid [cytosol] + triiodothyronine [extracellular] => HCO3- [extracellular] + S-glutathionyl-ethacrynic acid [extracellular] + triiodothyronine [cytosol]
   Genes: SLCO1A2 and SLCO1B3
   Evidence: PMID 14579113, 11076396 Closed in the default model.

323. MAR06101
   HCO3- [cytosol] + prostaglandin E2 [extracellular] => HCO3- [extracellular] + prostaglandin E2 [cytosol]
   Genes: SLCO1A2 or SLCO4A1 or SLCO2A1 or SLCO3A1

324. MAR08935
   ATP [cytosol] + H2O [cytosol] + prostaglandin E2 [cytosol] => ADP [cytosol] + H+ [cytosol] + Pi [cytosol] + prostaglandin E2 [extracellular]
   Genes: ABCC4 Closed in the default model.

325. MAR06102
   GSH [cytosol] + HCO3- [cytosol] + prostaglandin E2 [extracellular] => GSH [extracellular] + HCO3- [extracellular] + prostaglandin E2 [cytosol]
   Genes: SLCO1A2 and SLCO1B3
   Evidence: PMID 11076394, 11076396, 14579113 Closed in the default model.

326. Transport of Prostaglandin E2, Endoplasmatic Reticulum, EC 6.2.1.2
   prostaglandin E2 [endoplasmic reticulum] <=> prostaglandin E2 [cytosol]

327. MAR06120
   glutathionyl-leukotriene C4 [cytosol] + HCO3- [cytosol] + prostaglandin E2 [extracellular] => glutathionyl-leukotriene C4 [extracellular] + HCO3- [extracellular] + prostaglandin E2 [cytosol]
   Genes: SLCO1A2 and SLCO1B3
   Evidence: PMID 14579113, 11076396 Closed in the default model.

328. MAR06121
   HCO3- [cytosol] + prostaglandin E2 [extracellular] + S-glutathionyl-2-4-dinitrobenzene [cytosol] => HCO3- [extracellular] + prostaglandin E2 [cytosol] + S-glutathionyl-2-4-dinitrobenzene [extracellular]
   Genes: SLCO1A2 and SLCO1B3
   Evidence: PMID 14579113, 11076396 Closed in the default model.

329. MAR06122
   HCO3- [cytosol] + prostaglandin E2 [extracellular] + S-glutathionyl-ethacrynic acid [cytosol] => HCO3- [extracellular] + prostaglandin E2 [cytosol] + S-glutathionyl-ethacrynic acid [extracellular]
   Genes: SLCO1A2 and SLCO1B3
   Evidence: PMID 14579113, 11076396 Closed in the default model.

330. MAR06246
   prostaglandin E2 [extracellular] => prostaglandin E2 [cytosol]
   Genes: SLC22A2 or SLC22A3 or SLCO2A1 or SLC22A1 or SLCO3A1
   Evidence: PMID 12883891, 12856180, 11023036, 1554704, 18021224, 4553030, 793184, 8725559, 8781017, 12739169 Closed in the default model.

331. MAR06103
   GSH [cytosol] + HCO3- [cytosol] + leukotriene C4 [extracellular] => GSH [extracellular] + HCO3- [extracellular] + leukotriene C4 [cytosol]
   Genes: SLCO1B1
   Evidence: PMID 11076394, 11076396, 14579113 Closed in the default model.

332. MAR01082
   leukotriene C4 [cytosol] => leukotriene C4 [extracellular]
   Genes: ABCC1
   Evidence: PMID 2753893, 10064732

333. MAR06126
   glutathionyl-leukotriene C4 [cytosol] + HCO3- [cytosol] + leukotriene C4 [extracellular] => glutathionyl-leukotriene C4 [extracellular] + HCO3- [extracellular] + leukotriene C4 [cytosol]
   Genes: SLCO1B1
   Evidence: PMID 14579113, 11076396 Closed in the default model.

334. MAR06127
   HCO3- [cytosol] + leukotriene C4 [extracellular] + S-glutathionyl-2-4-dinitrobenzene [cytosol] => HCO3- [extracellular] + leukotriene C4 [cytosol] + S-glutathionyl-2-4-dinitrobenzene [extracellular]
   Genes: SLCO1B1
   Evidence: PMID 14579113, 11076396 Closed in the default model.

335. MAR06128
   HCO3- [cytosol] + leukotriene C4 [extracellular] + S-glutathionyl-ethacrynic acid [cytosol] => HCO3- [extracellular] + leukotriene C4 [cytosol] + S-glutathionyl-ethacrynic acid [extracellular]
   Genes: SLCO1B1
   Evidence: PMID 14579113, 11076396 Closed in the default model.

336. MAR08551
   HCO3- [cytosol] + leukotriene C4 [extracellular] => HCO3- [extracellular] + leukotriene C4 [cytosol]
   Genes: SLCO1B3 or SLCO1B1 Closed in the default model.

337. Leukotriene Transport by ABCa8
   ATP [cytosol] + H2O [cytosol] + leukotriene C4 [extracellular] => ADP [cytosol] + H+ [cytosol] + leukotriene C4 [cytosol] + Pi [cytosol]
   Genes: ABCA8 Closed in the default model.

338. MAR06243
   serotonin [cytosol] <=> serotonin [extracellular]
   Genes: SLC22A2 or SLC22A3 or SLC29A4 or SLC22A1
   Evidence: PMID 12883891

339. MAR06215
   GSH [cytosol] + HCO3- [cytosol] + serotonin [extracellular] => GSH [extracellular] + HCO3- [extracellular] + serotonin [cytosol]
   Genes: SLCO1A2 and SLCO1B3
   Evidence: PMID 14579113 Closed in the default model.

340. MAR06244
   2 K+ [cytosol] + 2 Na+ [extracellular] + serotonin [extracellular] => 2 K+ [extracellular] + 2 Na+ [cytosol] + serotonin [cytosol]
   Genes: SLC6A4 Closed in the default model.

341. MAR09612
   Na+ [extracellular] + serotonin [extracellular] => Na+ [cytosol] + serotonin [cytosol] Closed in the default model.

342. Serotonin Transport by Ent4
   H+ [extracellular] + serotonin [extracellular] => H+ [cytosol] + serotonin [cytosol]
   Genes: SLC29A4 Closed in the default model.

343. MAR06241
   noradrenaline [cytosol] => noradrenaline [extracellular]
   Genes: SLC22A2 or SLC22A3 or SLC29A4 or SLC22A1
   Evidence: PMID 12883891 Closed in the default model.

344. MAR06214
   GSH [cytosol] + HCO3- [cytosol] + noradrenaline [extracellular] => GSH [extracellular] + HCO3- [extracellular] + noradrenaline [cytosol]
   Genes: SLCO1A2 and SLCO1B3
   Evidence: PMID 14579113 Closed in the default model.

345. MAR07637
   2 ATP [cytosol] + 2 H2O [cytosol] + 3 noradrenaline [cytosol] => 2 ADP [cytosol] + 2 H+ [cytosol] + 3 noradrenaline [extracellular] + 2 Pi [cytosol]
   Genes: SLC18A1 or SLC18A2

346. MAR06242
   2 Na+ [extracellular] + noradrenaline [extracellular] => 2 Na+ [cytosol] + noradrenaline [cytosol]
   Genes: SLC6A2 or SLC6A3 Closed in the default model.

347. Secretion of Noradrenaline  via Secretory Vesicle (ATP Driven), EC 2.7.7.18
   ATP [cytosol] + H2O [cytosol] + noradrenaline [cytosol] => ADP [cytosol] + H+ [cytosol] + noradrenaline [extracellular] + Pi [cytosol]
   Genes: SLC18A1 or SLC18A2
   Evidence: PMID 12827358, 15383652 Closed in the default model.

348. MAR09615
   Na+ [extracellular] + noradrenaline [extracellular] => Na+ [cytosol] + noradrenaline [cytosol]
   Genes: SLC6A2 or SLC6A3 Closed in the default model.

349. MAR06987
   succinate [cytosol] <=> succinate [peroxisome]

350. Mitochondrial Carrier (Mc) Tcdb:2.A.29.7.2
   isocitrate [mitochondria] + succinate [cytosol] => isocitrate [cytosol] + succinate [mitochondria]
   Genes: SLC25A1
   Evidence: PMID 14598172, 16919238, 17173541, 18406340, 8132483 Closed in the default model.

351. MAR04867
   malate [cytosol] + sulfate [mitochondria] => malate [mitochondria] + sulfate [cytosol]
   Genes: SLC25A10
   Evidence: PMID 14598172, 10585886, 4424886, 4441366, 5099217, 8329439 Closed in the default model.

352. MAR04868
   malate [cytosol] + sulfite [mitochondria] => malate [mitochondria] + sulfite [cytosol]
   Genes: SLC25A10
   Evidence: PMID 14598172, 10585886, 4424886, 4441366, 5099217, 8329439 Closed in the default model.

353. MAR06522
   malate [cytosol] + thiosulfate [mitochondria] => malate [mitochondria] + thiosulfate [cytosol]
   Genes: SLC25A10 Closed in the default model.

354. Transport Reaction for Malate
   malate [peroxisome] <=> malate [cytosol]
   Evidence: PMID 17173541

355. Transport of L-Malate
   malate [extracellular] <=> malate [cytosol]

356. Mitochondrial Carrier (Mc) Tcdb:2.A.29.7.2
   AKG [cytosol] + isocitrate [mitochondria] => AKG [mitochondria] + isocitrate [cytosol]
   Genes: SLC25A1
   Evidence: PMID 14598172, 16919238, 17173541, 18406340, 8132483 Closed in the default model.

357. MAR07797
   AKG [cytosol] => AKG [peroxisome] Closed in the default model.

358. Folate Transport by Oat1
   AKG [cytosol] + folate [extracellular] + Na+ [extracellular] => AKG [extracellular] + folate [cytosol] + Na+ [cytosol]
   Genes: SLC22A6 Closed in the default model.

359. Transport of Glutarate, Extracellular, Antiport
   AKG [extracellular] + Glutarate [cytosol] => AKG [cytosol] + Glutarate [extracellular]
   Genes: SLC22A8 Closed in the default model.

360. Transport by Oat1/Oat3 into Extracellular Space
   AKG [cytosol] + 5-hydroxytryptophol [extracellular] <=> 5-hydroxytryptophol [cytosol] + AKG [extracellular]
   Genes: SLC22A8 or SLC22A6
   Evidence: PMID 14737013

361. Transport of L-2-Aminoadipate
   L-2-aminoadipate [extracellular] <=> L-2-aminoadipate [cytosol]

362. MAR06040
   formate [cytosol] + retinoate [extracellular] <=> formate [extracellular] + retinoate [cytosol]
   Genes: SLC16A8 or SLC16A6 or SLC16A7 or SLC16A3 or SLC16A1 or SLC16A4 or SLC16A5
   Evidence: PMID 12739169

363. MAR06009
   2-hydroxybutyrate [cytosol] + formate [extracellular] => 2-hydroxybutyrate [extracellular] + formate [cytosol]
   Genes: SLC16A8 or SLC16A6 or SLC16A7 or SLC16A3 or SLC16A1 or SLC16A4 or SLC16A5
   Evidence: PMID 12739169 Closed in the default model.

364. MAR06016
   formate [cytosol] + pyruvate [extracellular] => formate [extracellular] + pyruvate [cytosol]
   Genes: SLC16A8 or SLC16A6 or SLC16A7 or SLC16A3 or SLC16A1 or SLC16A4 or SLC16A5
   Evidence: PMID 12739169 Closed in the default model.

365. MAR06038
   formate [extracellular] + L-lactate [cytosol] => formate [cytosol] + L-lactate [extracellular]
   Genes: SLC16A8 or SLC16A6 or SLC16A7 or SLC16A3 or SLC16A1 or SLC16A4 or SLC16A5
   Evidence: PMID 12739169 Closed in the default model.

366. MAR06037
   formate [cytosol] + propanoate [extracellular] => formate [extracellular] + propanoate [cytosol]
   Genes: SLC16A8 or SLC16A6 or SLC16A7 or SLC16A3 or SLC16A1 or SLC16A4 or SLC16A5
   Evidence: PMID 12739169 Closed in the default model.

367. MAR06041
   (R)-3-hydroxybutanoate [cytosol] + formate [extracellular] => (R)-3-hydroxybutanoate [extracellular] + formate [cytosol]
   Genes: SLC16A8 or SLC16A6 or SLC16A7 or SLC16A3 or SLC16A1 or SLC16A4 or SLC16A5
   Evidence: PMID 12739169 Closed in the default model.

368. MAR06529
   chloride [extracellular] + 2 formate [cytosol] => chloride [cytosol] + 2 formate [extracellular]
   Genes: SLC26A4

369. MAR08670
   2 chloride [extracellular] + formate [cytosol] => 2 chloride [cytosol] + formate [extracellular]
   Genes: SLC26A6 Closed in the default model.

370. MAR04944
   formate [cytosol] <=> formate [mitochondria]
   Genes: SLC19A1
   Evidence: PMID 11300510, 16171773, 18288723, 3768436, 911815

371. MAR08871
   formate [cytosol] <=> formate [nucleus]

372. MAR04942
   formate [cytosol] <=> formate [endoplasmic reticulum]
   Genes: SLC19A1
   Evidence: PMID 11300510, 16171773, 18288723, 3768436, 911815

373. MAR06017
   propanoate [cytosol] + pyruvate [extracellular] => propanoate [extracellular] + pyruvate [cytosol]
   Genes: SLC16A8 or SLC16A6 or SLC16A7 or SLC16A3 or SLC16A1 or SLC16A4 or SLC16A5
   Evidence: PMID 12739169 Closed in the default model.

374. MAR06010
   2-hydroxybutyrate [cytosol] + propanoate [extracellular] => 2-hydroxybutyrate [extracellular] + propanoate [cytosol]
   Genes: SLC16A8 or SLC16A6 or SLC16A7 or SLC16A3 or SLC16A1 or SLC16A4 or SLC16A5
   Evidence: PMID 12739169 Closed in the default model.

375. MAR06044
   propanoate [cytosol] + retinoate [extracellular] => propanoate [extracellular] + retinoate [cytosol]
   Genes: SLC16A8 or SLC16A6 or SLC16A7 or SLC16A3 or SLC16A1 or SLC16A4 or SLC16A5
   Evidence: PMID 12739169 Closed in the default model.

376. MAR06032
   acetate [cytosol] + propanoate [extracellular] => acetate [extracellular] + propanoate [cytosol]
   Genes: SLC16A8 or SLC16A6 or SLC16A7 or SLC16A3 or SLC16A1 or SLC16A4 or SLC16A5
   Evidence: PMID 12739169 Closed in the default model.

377. MAR06033
   acetate [extracellular] + L-lactate [cytosol] => acetate [cytosol] + L-lactate [extracellular]
   Genes: SLC16A8 or SLC16A6 or SLC16A7 or SLC16A3 or SLC16A1 or SLC16A4 or SLC16A5
   Evidence: PMID 12739169 Closed in the default model.

378. MAR06034
   acetate [cytosol] + butyrate [extracellular] => acetate [extracellular] + butyrate [cytosol]
   Genes: SLC16A8 or SLC16A6 or SLC16A7 or SLC16A3 or SLC16A1 or SLC16A4 or SLC16A5
   Evidence: PMID 12739169 Closed in the default model.

379. MAR06036
   (R)-3-hydroxybutanoate [cytosol] + acetate [extracellular] => (R)-3-hydroxybutanoate [extracellular] + acetate [cytosol]
   Genes: SLC16A8 or SLC16A6 or SLC16A7 or SLC16A3 or SLC16A1 or SLC16A4 or SLC16A5
   Evidence: PMID 12739169 Closed in the default model.

380. MAR06035
   acetate [cytosol] + retinoate [extracellular] => acetate [extracellular] + retinoate [cytosol]
   Genes: SLC16A8 or SLC16A6 or SLC16A7 or SLC16A3 or SLC16A1 or SLC16A4 or SLC16A5
   Evidence: PMID 12739169 Closed in the default model.

381. MAR06049
   L-lactate [cytosol] + retinoate [extracellular] <=> L-lactate [extracellular] + retinoate [cytosol]
   Genes: SLC16A8 or SLC16A6 or SLC16A7 or SLC16A3 or SLC16A1 or SLC16A4 or SLC16A5
   Evidence: PMID 12739169

382. MAR05998
   H+ [extracellular] + L-lactate [extracellular] => H+ [cytosol] + L-lactate [cytosol]
   Genes: SLC16A8 or SLC16A6 or SLC16A7 or SLC16A3 or SLC16A1 or SLC16A4 or SLC16A5
   Evidence: PMID 12739169, 18305372 Closed in the default model.

383. MAR06018
   L-lactate [cytosol] + pyruvate [extracellular] => L-lactate [extracellular] + pyruvate [cytosol]
   Genes: SLC16A8 or SLC16A6 or SLC16A7 or SLC16A3 or SLC16A1 or SLC16A4 or SLC16A5
   Evidence: PMID 12739169 Closed in the default model.

384. MAR06011
   2-hydroxybutyrate [cytosol] + L-lactate [extracellular] => 2-hydroxybutyrate [extracellular] + L-lactate [cytosol]
   Genes: SLC16A8 or SLC16A6 or SLC16A7 or SLC16A3 or SLC16A1 or SLC16A4 or SLC16A5
   Evidence: PMID 12739169 Closed in the default model.

385. MAR06042
   L-lactate [cytosol] + propanoate [extracellular] => L-lactate [extracellular] + propanoate [cytosol]
   Genes: SLC16A8 or SLC16A6 or SLC16A7 or SLC16A3 or SLC16A1 or SLC16A4 or SLC16A5
   Evidence: PMID 12739169 Closed in the default model.

386. MAR06050
   (R)-3-hydroxybutanoate [cytosol] + L-lactate [extracellular] => (R)-3-hydroxybutanoate [extracellular] + L-lactate [cytosol]
   Genes: SLC16A8 or SLC16A6 or SLC16A7 or SLC16A3 or SLC16A1 or SLC16A4 or SLC16A5
   Evidence: PMID 12739169 Closed in the default model.

387. MAR06048
   butyrate [extracellular] + L-lactate [cytosol] => butyrate [cytosol] + L-lactate [extracellular]
   Genes: SLC16A8 or SLC16A6 or SLC16A7 or SLC16A3 or SLC16A1 or SLC16A4 or SLC16A5
   Evidence: PMID 12739169 Closed in the default model.

388. MAR06051
   butyrate [cytosol] + retinoate [extracellular] => butyrate [extracellular] + retinoate [cytosol]
   Genes: SLC16A8 or SLC16A6 or SLC16A7 or SLC16A3 or SLC16A1 or SLC16A4 or SLC16A5
   Evidence: PMID 12739169 Closed in the default model.

389. MAR06052
   (R)-3-hydroxybutanoate [cytosol] + butyrate [extracellular] => (R)-3-hydroxybutanoate [extracellular] + butyrate [cytosol]
   Genes: SLC16A8 or SLC16A6 or SLC16A7 or SLC16A3 or SLC16A1 or SLC16A4 or SLC16A5
   Evidence: PMID 12739169 Closed in the default model.

390. Butyrate Mitochondrial Transport via Proton Symport, Reversible
   butyrate [cytosol] + H+ [cytosol] <=> H+ [mitochondria] + butyrate [mitochondria]
   Genes: SLC16A1

391. Butyrate Transport via Proton Symport, Reversible
   butyrate [extracellular] + H+ [extracellular] <=> butyrate [cytosol] + H+ [cytosol]
   Genes: SLC16A1
   Evidence: PMID 10510291, 11827462, 12739169, 7835905, 8476015, 9508842, 9649795, 9824713

392. Butyrate Transport by Smct1
   butyrate [extracellular] + Na+ [extracellular] => butyrate [cytosol] + Na+ [cytosol]
   Genes: SLC5A8 Closed in the default model.

393. MAR08721
   retinoate [cytosol] => retinoate [extracellular] Closed in the default model.

394. MAR06013
   2-hydroxybutyrate [cytosol] + retinoate [extracellular] => 2-hydroxybutyrate [extracellular] + retinoate [cytosol]
   Genes: SLC16A8 or SLC16A6 or SLC16A7 or SLC16A3 or SLC16A1 or SLC16A4 or SLC16A5
   Evidence: PMID 12739169 Closed in the default model.

395. MAR08722
   retinoate [cytosol] => retinoate [endoplasmic reticulum] Closed in the default model.

396. MAR06053
   (R)-3-hydroxybutanoate [cytosol] + retinoate [extracellular] => (R)-3-hydroxybutanoate [extracellular] + retinoate [cytosol]
   Genes: SLC16A8 or SLC16A6 or SLC16A7 or SLC16A3 or SLC16A1 or SLC16A4 or SLC16A5
   Evidence: PMID 12739169 Closed in the default model.

397. MAR08515
   L-lactate [extracellular] + Na+ [extracellular] => L-lactate [cytosol] + Na+ [cytosol]
   Genes: SLC5A8 Closed in the default model.

398. MAR09622
   L-lactate [cytosol] + urate [extracellular] => L-lactate [extracellular] + urate [cytosol]
   Genes: SLC22A12 Closed in the default model.

399. Transport of 15-Keto-Prostaglandin F2A, Lactate Antiport, EC 3.1.1.4
   L-lactate [extracellular] + 15-Keto-Prostaglandin F2A [cytosol] <=> L-lactate [cytosol] + 15-Keto-Prostaglandin F2A [extracellular]
   Evidence: PMID 11997326

400. MAR05411
   H+ [cytosol] + L-lactate [cytosol] => H+ [mitochondria] + L-lactate [mitochondria]
   Genes: SLC16A1
   Evidence: PMID 12811560, 18305372 Closed in the default model.

401. MAR03007
   H+ [cytosol] + L-lactate [cytosol] => H+ [peroxisome] + L-lactate [peroxisome]
   Genes: SLC16A1
   Evidence: PMID 12739169, 18305372 Closed in the default model.

402. Lactate Transport
   L-lactate [peroxisome] => L-lactate [cytosol]
   Evidence: PMID 17173541

403. Transport of L-Lactate via Diffusion, Mitochondrial, EC 2.3.1.21
   L-lactate [cytosol] => L-lactate [mitochondria]
   Genes: AQP9
   Evidence: PMID 12096044, 16126913, 9733774 Closed in the default model.

404. Transport of Prostaglandin A2, Lactate Antiport
   L-lactate [extracellular] + prostaglandin A2 [cytosol] <=> L-lactate [cytosol] + prostaglandin A2 [extracellular]
   Evidence: PMID 11997326

405. Transport of Prostaglandin J2, Lactate Antiport
   L-lactate [extracellular] + prostaglandin J2 [cytosol] <=> L-lactate [cytosol] + prostaglandin J2 [extracellular]
   Evidence: PMID 11997326

406. Transport of Prostaglandin E3, Lactate Antiport
   L-lactate [extracellular] + prostaglandin E3 [cytosol] <=> L-lactate [cytosol] + prostaglandin E3 [extracellular]
   Evidence: PMID 11997326

407. Transport of 6-Oxo-Prostaglandin F1Alpha, Lactate Antiport
   6-oxo-prostaglandin F1alpha [cytosol] + L-lactate [extracellular] <=> L-lactate [cytosol] + 6-oxo-prostaglandin F1alpha [extracellular]
   Evidence: PMID 11997326

408. Transport of 15-Deoxy-Pgd2, Antiport with Lactate
   15-deoxy-PGD2 [cytosol] + L-lactate [extracellular] <=> L-lactate [cytosol] + 15-deoxy-PGD2 [extracellular]
   Evidence: PMID 11997326

409. MAR06193
   glutathionyl-leukotriene C4 [cytosol] + HCO3- [cytosol] + prostaglandin E3 [extracellular] => glutathionyl-leukotriene C4 [extracellular] + HCO3- [extracellular] + prostaglandin E3 [cytosol]
   Genes: SLCO1B1
   Evidence: PMID 14579113, 11076396 Closed in the default model.

410. MAR06269
   prostaglandin E3 [cytosol] => prostaglandin E3 [extracellular]
   Evidence: PMID 12883891, 12856180, 11023036, 1554704, 18021224, 4553030, 793184, 8725559, 8781017, 12739169 Closed in the default model.

411. MAR06194
   HCO3- [cytosol] + prostaglandin E3 [extracellular] + S-glutathionyl-2-4-dinitrobenzene [cytosol] => HCO3- [extracellular] + prostaglandin E3 [cytosol] + S-glutathionyl-2-4-dinitrobenzene [extracellular]
   Genes: SLCO1B1
   Evidence: PMID 14579113, 11076396 Closed in the default model.

412. Transport of Prostaglandin E3, Intracellular
   prostaglandin E3 [nucleus] <=> prostaglandin E3 [cytosol]

413. MAR06195
   HCO3- [cytosol] + prostaglandin E3 [extracellular] + S-glutathionyl-ethacrynic acid [cytosol] => HCO3- [extracellular] + prostaglandin E3 [cytosol] + S-glutathionyl-ethacrynic acid [extracellular]
   Genes: SLCO1B1
   Evidence: PMID 14579113, 11076396 Closed in the default model.

414. MAR06234
   GSH [cytosol] + HCO3- [cytosol] + prostaglandin E3 [extracellular] => GSH [extracellular] + HCO3- [extracellular] + prostaglandin E3 [cytosol]
   Genes: SLCO2A1
   Evidence: PMID 11076394, 11076396, 14579113 Closed in the default model.

415. MAR06166
   glutathionyl-leukotriene C4 [cytosol] + HCO3- [cytosol] + prostaglandin A2 [extracellular] => glutathionyl-leukotriene C4 [extracellular] + HCO3- [extracellular] + prostaglandin A2 [cytosol]
   Genes: SLCO1B1
   Evidence: PMID 14579113, 11076396 Closed in the default model.

416. MAR06260
   prostaglandin A2 [cytosol] => prostaglandin A2 [extracellular]
   Evidence: PMID 12883891, 12856180, 11023036, 1554704, 18021224, 4553030, 793184, 8725559, 8781017, 12739169 Closed in the default model.

417. MAR06167
   HCO3- [cytosol] + prostaglandin A2 [extracellular] + S-glutathionyl-2-4-dinitrobenzene [cytosol] => HCO3- [extracellular] + prostaglandin A2 [cytosol] + S-glutathionyl-2-4-dinitrobenzene [extracellular]
   Genes: SLCO1B1
   Evidence: PMID 14579113, 11076396 Closed in the default model.

418. MAR06168
   HCO3- [cytosol] + prostaglandin A2 [extracellular] + S-glutathionyl-ethacrynic acid [cytosol] => HCO3- [extracellular] + prostaglandin A2 [cytosol] + S-glutathionyl-ethacrynic acid [extracellular]
   Genes: SLCO1B1
   Evidence: PMID 14579113, 11076396 Closed in the default model.

419. MAR06225
   GSH [cytosol] + HCO3- [cytosol] + prostaglandin A2 [extracellular] => GSH [extracellular] + HCO3- [extracellular] + prostaglandin A2 [cytosol]
   Genes: SLCO2A1
   Evidence: PMID 11076394, 11076396, 14579113 Closed in the default model.

420. MAR05446
   ATP [cytosol] + H2O [cytosol] + urate [cytosol] => ADP [cytosol] + H+ [cytosol] + Pi [cytosol] + urate [extracellular]
   Genes: ABCC4
   Evidence: PMID 16586096 Closed in the default model.

421. MAR09198
   urate [extracellular] => urate [cytosol]
   Genes: SLC2A9

422. Propionate Transport, Diffusion
   propanoate [cytosol] => propanoate [mitochondria]
   Evidence: PMID 8135845 Closed in the default model.

423. MAR05292
   acetate [cytosol] <=> acetate [mitochondria]
   Genes: SLC16A12 or SLC16A9 or SLC16A13
   Evidence: PMID 11004451, 911815

424. MAR08496
   acetate [cytosol] <=> acetate [Golgi apparatus]
   Genes: SLC16A12 or SLC16A9 or SLC16A13

425. Acetate Mitochondrial Transport via Proton Symport, EC 2.1.1.4
   acetate [cytosol] + H+ [cytosol] => acetate [mitochondria] + H+ [mitochondria]
   Evidence: PMID 10198029, 15755952 Closed in the default model.

426. MAR06045
   (R)-3-hydroxybutanoate [cytosol] + propanoate [extracellular] => (R)-3-hydroxybutanoate [extracellular] + propanoate [cytosol]
   Genes: SLC16A8 or SLC16A6 or SLC16A7 or SLC16A3 or SLC16A1 or SLC16A4 or SLC16A5
   Evidence: PMID 12739169 Closed in the default model.

427. Propionate Transport, Diffusion
   propanoate [extracellular] => propanoate [cytosol]
   Evidence: PMID 8135845 Closed in the default model.

428. Propionate Transport by Smct1
   Na+ [extracellular] + propanoate [extracellular] => Na+ [cytosol] + propanoate [cytosol]
   Genes: SLC5A8 Closed in the default model.

429. Pyruvate Transport by Smct1
   Na+ [extracellular] + pyruvate [extracellular] => Na+ [cytosol] + pyruvate [cytosol]
   Genes: SLC5A8 Closed in the default model.

430. MAR05016
   (R)-3-hydroxybutanoate [cytosol] + H+ [cytosol] => (R)-3-hydroxybutanoate [mitochondria] + H+ [mitochondria]
   Genes: SLC16A1
   Evidence: PMID 12739169, 18305372 Closed in the default model.

431. MAR05015
   (R)-3-hydroxybutanoate [mitochondria] + H+ [inner mitochondria] => (R)-3-hydroxybutanoate [cytosol] + H+ [mitochondria]

432. MAR05442
   ATP [cytosol] + GSH [cytosol] + H2O [cytosol] => ADP [cytosol] + GSH [extracellular] + H+ [cytosol] + Pi [cytosol]
   Genes: ABCC5 Closed in the default model.

433. MAR06104
   bilirubin-bisglucuronoside [extracellular] + GSH [cytosol] + HCO3- [cytosol] => bilirubin-bisglucuronoside [cytosol] + GSH [extracellular] + HCO3- [extracellular]
   Genes: SLCO1B1
   Evidence: PMID 11076394, 11076396, 14579113 Closed in the default model.

434. MAR06250
   bilirubin-bisglucuronoside [cytosol] => bilirubin-bisglucuronoside [extracellular]
   Genes: SLC22A10
   Evidence: PMID 12883891, 12856180, 11023036, 1554704, 18021224, 4553030, 793184, 8725559, 8781017, 12739169 Closed in the default model.

435. MAR06136
   bilirubin-bisglucuronoside [extracellular] + glutathionyl-leukotriene C4 [cytosol] + HCO3- [cytosol] => bilirubin-bisglucuronoside [cytosol] + glutathionyl-leukotriene C4 [extracellular] + HCO3- [extracellular]
   Genes: SLCO1B1
   Evidence: PMID 14579113, 11076396 Closed in the default model.

436. Glucuronidated Compound Transport
   bilirubin-bisglucuronoside [cytosol] => bilirubin-bisglucuronoside [endoplasmic reticulum] Closed in the default model.

437. MAR01895
   ATP [endoplasmic reticulum] + bilirubin-bisglucuronoside [endoplasmic reticulum] + H2O [endoplasmic reticulum] => ADP [endoplasmic reticulum] + bilirubin-bisglucuronoside [extracellular] + H+ [endoplasmic reticulum] + Pi [endoplasmic reticulum]
   Genes: ABCC2 or ABCC1 or ABCC3
   Evidence: PMID 16983557, 16847695 Closed in the default model.

438. MAR06137
   bilirubin-bisglucuronoside [extracellular] + HCO3- [cytosol] + S-glutathionyl-2-4-dinitrobenzene [cytosol] => bilirubin-bisglucuronoside [cytosol] + HCO3- [extracellular] + S-glutathionyl-2-4-dinitrobenzene [extracellular]
   Genes: SLCO1B1
   Evidence: PMID 14579113, 11076396 Closed in the default model.

439. MAR06138
   bilirubin-bisglucuronoside [extracellular] + HCO3- [cytosol] + S-glutathionyl-ethacrynic acid [cytosol] => bilirubin-bisglucuronoside [cytosol] + HCO3- [extracellular] + S-glutathionyl-ethacrynic acid [extracellular]
   Genes: SLCO1B1
   Evidence: PMID 14579113, 11076396 Closed in the default model.

440. MAR08631
   bilirubin-bisglucuronoside [extracellular] + HCO3- [cytosol] => bilirubin-bisglucuronoside [cytosol] + HCO3- [extracellular]
   Genes: SLCO1B1 Closed in the default model.

441. MAR06105
   GSH [cytosol] + HCO3- [cytosol] + thromboxane B2 [extracellular] => GSH [extracellular] + HCO3- [extracellular] + thromboxane B2 [cytosol]
   Genes: SLCO1B1
   Evidence: PMID 11076394, 11076396, 14579113 Closed in the default model.

442. MAR06253
   thromboxane B2 [cytosol] <=> thromboxane B2 [extracellular]
   Genes: SLC22A10
   Evidence: PMID 12883891, 12856180, 11023036, 1554704, 18021224, 4553030, 793184, 8725559, 8781017, 12739169

443. MAR06145
   glutathionyl-leukotriene C4 [cytosol] + HCO3- [cytosol] + thromboxane B2 [extracellular] => glutathionyl-leukotriene C4 [extracellular] + HCO3- [extracellular] + thromboxane B2 [cytosol]
   Genes: SLCO1B1
   Evidence: PMID 14579113, 11076396 Closed in the default model.

444. Transport of Thromboxane B2
   thromboxane B2 [cytosol] => thromboxane B2 [endoplasmic reticulum] Closed in the default model.

445. Transport of Thromboxane B2
   ATP [cytosol] + H2O [cytosol] + thromboxane B2 [cytosol] => ADP [cytosol] + H+ [cytosol] + Pi [cytosol] + thromboxane B2 [extracellular]
   Evidence: PMID 15070098 Closed in the default model.

446. MAR06146
   HCO3- [cytosol] + S-glutathionyl-2-4-dinitrobenzene [cytosol] + thromboxane B2 [extracellular] => HCO3- [extracellular] + S-glutathionyl-2-4-dinitrobenzene [extracellular] + thromboxane B2 [cytosol]
   Genes: SLCO1B1
   Evidence: PMID 14579113, 11076396 Closed in the default model.

447. MAR06147
   HCO3- [cytosol] + S-glutathionyl-ethacrynic acid [cytosol] + thromboxane B2 [extracellular] => HCO3- [extracellular] + S-glutathionyl-ethacrynic acid [extracellular] + thromboxane B2 [cytosol]
   Genes: SLCO1B1
   Evidence: PMID 14579113, 11076396 Closed in the default model.

448. MAR06106
   GSH [cytosol] + HCO3- [cytosol] + leukotriene E4 [extracellular] => GSH [extracellular] + HCO3- [extracellular] + leukotriene E4 [cytosol]
   Genes: SLCO1B1
   Evidence: PMID 11076394, 11076396, 14579113 Closed in the default model.

449. MAR01086
   leukotriene E4 [cytosol] <=> leukotriene E4 [extracellular]
   Genes: SLC22A10
   Evidence: PMID 12883891, 12856180, 11023036, 1554704, 18021224, 4553030, 793184, 8725559, 8781017, 12739169

450. MAR06154
   glutathionyl-leukotriene C4 [cytosol] + HCO3- [cytosol] + leukotriene E4 [extracellular] => glutathionyl-leukotriene C4 [extracellular] + HCO3- [extracellular] + leukotriene E4 [cytosol]
   Genes: SLCO1B1
   Evidence: PMID 14579113, 11076396 Closed in the default model.

451. MAR01286
   leukotriene E4 [cytosol] => leukotriene E4 [peroxisome]

452. MAR01089
   leukotriene E4 [cytosol] <=> leukotriene E4 [nucleus]

453. MAR06155
   HCO3- [cytosol] + leukotriene E4 [extracellular] + S-glutathionyl-2-4-dinitrobenzene [cytosol] => HCO3- [extracellular] + leukotriene E4 [cytosol] + S-glutathionyl-2-4-dinitrobenzene [extracellular]
   Genes: SLCO1B1
   Evidence: PMID 14579113, 11076396 Closed in the default model.

454. MAR06156
   HCO3- [cytosol] + leukotriene E4 [extracellular] + S-glutathionyl-ethacrynic acid [cytosol] => HCO3- [extracellular] + leukotriene E4 [cytosol] + S-glutathionyl-ethacrynic acid [extracellular]
   Genes: SLCO1B1
   Evidence: PMID 14579113, 11076396 Closed in the default model.

455. MAR06107
   bilirubin-monoglucuronoside [extracellular] + GSH [cytosol] + HCO3- [cytosol] => bilirubin-monoglucuronoside [cytosol] + GSH [extracellular] + HCO3- [extracellular]
   Genes: SLCO1B1
   Evidence: PMID 11076394, 11076396, 14579113 Closed in the default model.

456. MAR06258
   bilirubin-monoglucuronoside [cytosol] => bilirubin-monoglucuronoside [extracellular]
   Genes: SLC22A10
   Evidence: PMID 12883891, 12856180, 11023036, 1554704, 18021224, 4553030, 793184, 8725559, 8781017, 12739169 Closed in the default model.

457. MAR06160
   bilirubin-monoglucuronoside [extracellular] + glutathionyl-leukotriene C4 [cytosol] + HCO3- [cytosol] => bilirubin-monoglucuronoside [cytosol] + glutathionyl-leukotriene C4 [extracellular] + HCO3- [extracellular]
   Genes: SLCO1B1
   Evidence: PMID 14579113, 11076396 Closed in the default model.

458. MAR08633
   ATP [cytosol] + bilirubin-monoglucuronoside [cytosol] + H2O [cytosol] => ADP [cytosol] + bilirubin-monoglucuronoside [extracellular] + H+ [cytosol] + Pi [cytosol]
   Genes: ABCC1 Closed in the default model.

459. MAR06161
   bilirubin-monoglucuronoside [extracellular] + HCO3- [cytosol] + S-glutathionyl-2-4-dinitrobenzene [cytosol] => bilirubin-monoglucuronoside [cytosol] + HCO3- [extracellular] + S-glutathionyl-2-4-dinitrobenzene [extracellular]
   Genes: SLCO1B1
   Evidence: PMID 14579113, 11076396 Closed in the default model.

460. Glucuronidated Compound Transport
   bilirubin-monoglucuronoside [cytosol] => bilirubin-monoglucuronoside [endoplasmic reticulum] Closed in the default model.

461. MAR01897
   ATP [endoplasmic reticulum] + bilirubin-monoglucuronoside [endoplasmic reticulum] + H2O [endoplasmic reticulum] => ADP [endoplasmic reticulum] + bilirubin-monoglucuronoside [extracellular] + H+ [endoplasmic reticulum] + Pi [endoplasmic reticulum]
   Genes: ABCC2 or ABCC1
   Evidence: PMID 16983557, 16847695 Closed in the default model.

462. MAR06162
   bilirubin-monoglucuronoside [extracellular] + HCO3- [cytosol] + S-glutathionyl-ethacrynic acid [cytosol] => bilirubin-monoglucuronoside [cytosol] + HCO3- [extracellular] + S-glutathionyl-ethacrynic acid [extracellular]
   Genes: SLCO1B1
   Evidence: PMID 14579113, 11076396 Closed in the default model.

463. MAR08632
   bilirubin-monoglucuronoside [extracellular] + HCO3- [cytosol] => bilirubin-monoglucuronoside [cytosol] + HCO3- [extracellular]
   Genes: SLCO1B3 or SLCO1B1 Closed in the default model.

464. MAR06219
   GSH [cytosol] + HCO3- [cytosol] + LTD4 [extracellular] => GSH [extracellular] + HCO3- [extracellular] + LTD4 [cytosol]
   Genes: SLCO2A1
   Evidence: PMID 11076394, 11076396, 14579113 Closed in the default model.

465. MAR06251
   LTD4 [cytosol] => LTD4 [extracellular]
   Evidence: PMID 12883891, 12856180, 11023036, 1554704, 18021224, 4553030, 793184, 8725559, 8781017, 12739169 Closed in the default model.

466. MAR06139
   glutathionyl-leukotriene C4 [cytosol] + HCO3- [cytosol] + LTD4 [extracellular] => glutathionyl-leukotriene C4 [extracellular] + HCO3- [extracellular] + LTD4 [cytosol]
   Genes: SLCO1B1
   Evidence: PMID 14579113, 11076396 Closed in the default model.

467. MAR08553
   LTD4 [cytosol] => LTD4 [endoplasmic reticulum] Closed in the default model.

468. MAR06141
   HCO3- [cytosol] + LTD4 [extracellular] + S-glutathionyl-ethacrynic acid [cytosol] => HCO3- [extracellular] + LTD4 [cytosol] + S-glutathionyl-ethacrynic acid [extracellular]
   Genes: SLCO1B1
   Evidence: PMID 14579113, 11076396 Closed in the default model.

469. MAR06221
   GSH [cytosol] + HCO3- [cytosol] + leukotriene A4 [extracellular] => GSH [extracellular] + HCO3- [extracellular] + leukotriene A4 [cytosol]
   Genes: SLCO2A1
   Evidence: PMID 11076394, 11076396, 14579113 Closed in the default model.

470. MAR06254
   leukotriene A4 [cytosol] => leukotriene A4 [extracellular]
   Genes: SLC22A10
   Evidence: PMID 12883891, 12856180, 11023036, 1554704, 18021224, 4553030, 793184, 8725559, 8781017, 12739169 Closed in the default model.

471. MAR06148
   glutathionyl-leukotriene C4 [cytosol] + HCO3- [cytosol] + leukotriene A4 [extracellular] => glutathionyl-leukotriene C4 [extracellular] + HCO3- [extracellular] + leukotriene A4 [cytosol]
   Genes: SLCO1B1
   Evidence: PMID 14579113, 11076396 Closed in the default model.

472. MAR01094
   leukotriene A4 [cytosol] <=> leukotriene A4 [nucleus]

473. MAR08914
   leukotriene A4 [cytosol] => leukotriene A4 [endoplasmic reticulum] Closed in the default model.

474. MAR06149
   HCO3- [cytosol] + leukotriene A4 [extracellular] + S-glutathionyl-2-4-dinitrobenzene [cytosol] => HCO3- [extracellular] + leukotriene A4 [cytosol] + S-glutathionyl-2-4-dinitrobenzene [extracellular]
   Genes: SLCO1B1
   Evidence: PMID 14579113, 11076396 Closed in the default model.

475. MAR06150
   HCO3- [cytosol] + leukotriene A4 [extracellular] + S-glutathionyl-ethacrynic acid [cytosol] => HCO3- [extracellular] + leukotriene A4 [cytosol] + S-glutathionyl-ethacrynic acid [extracellular]
   Genes: SLCO1B1
   Evidence: PMID 14579113, 11076396 Closed in the default model.

476. MAR06222
   GSH [cytosol] + HCO3- [cytosol] + leukotriene B4 [extracellular] => GSH [extracellular] + HCO3- [extracellular] + leukotriene B4 [cytosol]
   Genes: SLCO2A1
   Evidence: PMID 11076394, 11076396, 14579113 Closed in the default model.

477. MAR06255
   leukotriene B4 [cytosol] <=> leukotriene B4 [extracellular]
   Genes: SLC22A10
   Evidence: PMID 12883891, 12856180, 11023036, 1554704, 18021224, 4553030, 793184, 8725559, 8781017, 12739169

478. MAR06151
   glutathionyl-leukotriene C4 [cytosol] + HCO3- [cytosol] + leukotriene B4 [extracellular] => glutathionyl-leukotriene C4 [extracellular] + HCO3- [extracellular] + leukotriene B4 [cytosol]
   Genes: SLCO1B1
   Evidence: PMID 14579113, 11076396 Closed in the default model.

479. MAR01104
   leukotriene B4 [cytosol] <=> leukotriene B4 [peroxisome]

480. MAR08915
   leukotriene B4 [cytosol] <=> leukotriene B4 [endoplasmic reticulum]

481. MAR06152
   HCO3- [cytosol] + leukotriene B4 [extracellular] + S-glutathionyl-2-4-dinitrobenzene [cytosol] => HCO3- [extracellular] + leukotriene B4 [cytosol] + S-glutathionyl-2-4-dinitrobenzene [extracellular]
   Genes: SLCO1B1
   Evidence: PMID 14579113, 11076396 Closed in the default model.

482. MAR06153
   HCO3- [cytosol] + leukotriene B4 [extracellular] + S-glutathionyl-ethacrynic acid [cytosol] => HCO3- [extracellular] + leukotriene B4 [cytosol] + S-glutathionyl-ethacrynic acid [extracellular]
   Genes: SLCO1B1
   Evidence: PMID 14579113, 11076396 Closed in the default model.

483. MAR06223
   GSH [cytosol] + HCO3- [cytosol] + leukotriene F4 [extracellular] => GSH [extracellular] + HCO3- [extracellular] + leukotriene F4 [cytosol]
   Genes: SLCO2A1
   Evidence: PMID 11076394, 11076396, 14579113 Closed in the default model.

484. MAR06256
   leukotriene F4 [cytosol] <=> leukotriene F4 [extracellular]
   Genes: SLC22A10
   Evidence: PMID 12883891, 12856180, 11023036, 1554704, 18021224, 4553030, 793184, 8725559, 8781017, 12739169

485. MAR06157
   glutathionyl-leukotriene C4 [cytosol] + HCO3- [cytosol] + leukotriene F4 [extracellular] => glutathionyl-leukotriene C4 [extracellular] + HCO3- [extracellular] + leukotriene F4 [cytosol]
   Genes: SLCO1B1
   Evidence: PMID 14579113, 11076396 Closed in the default model.

486. MAR06158
   HCO3- [cytosol] + leukotriene F4 [extracellular] + S-glutathionyl-2-4-dinitrobenzene [cytosol] => HCO3- [extracellular] + leukotriene F4 [cytosol] + S-glutathionyl-2-4-dinitrobenzene [extracellular]
   Genes: SLCO1B1
   Evidence: PMID 14579113, 11076396 Closed in the default model.

487. MAR06159
   HCO3- [cytosol] + leukotriene F4 [extracellular] + S-glutathionyl-ethacrynic acid [cytosol] => HCO3- [extracellular] + leukotriene F4 [cytosol] + S-glutathionyl-ethacrynic acid [extracellular]
   Genes: SLCO1B1
   Evidence: PMID 14579113, 11076396 Closed in the default model.